Reactions with no subsystem in an organism or community that the file does not name (part 2 of 9)
Subsystem of agita_genomic (mishakula-group/Dechloromonas_agitata_GSM), a genome-scale metabolic model of an organism or community that the file does not name. It holds 69 reactions and 47 genes.

(continued) agitata_rxn01873_agitata_c0_agitata_c upper bound + 10 agitata_ALCD25xi_agitata_c lower bound + 10 agitata_ALCD25xi_agitata_c upper bound + 10 agitata_rxn01906_agitata_c0_agitata_c lower bound + 10 agitata_rxn01906_agitata_c0_agitata_c upper bound + 10 agitata_ACGK_agitata_c lower bound + 10 agitata_ACGK_agitata_c upper bound + 10 agitata_r0558_agitata_c lower bound + 10 agitata_r0558_agitata_c upper bound + 10 agitata_rxn01939_agitata_c0_agitata_c lower bound + 10 agitata_rxn01939_agitata_c0_agitata_c upper bound + 10 agitata__4HALDD_agitata_c upper bound + 10 agitata_rxn01947_agitata_c0_agitata_c lower bound + 10 agitata_rxn01947_agitata_c0_agitata_c upper bound + 10 agitata_NTD10_agitata_c upper bound + 10 agitata_NTPP11_agitata_c upper bound + 10 agitata_SERH_agitata_c upper bound + 10 agitata_DAPDA_agitata_c upper bound + 10 agitata_SDPDS_agitata_c upper bound + 10 agitata_DAPE_agitata_c lower bound + 10 agitata_DAPE_agitata_c upper bound + 10 agitata_G6PBDH_agitata_c lower bound + 10 agitata_G6PBDH_agitata_c upper bound + 10 agitata_rxn01977_agitata_c0_agitata_c lower bound + 10 agitata_rxn01977_agitata_c0_agitata_c upper bound + 10 agitata_PUNP6_agitata_c lower bound + 10 agitata_PUNP6_agitata_c upper bound + 10 agitata_PPM2_agitata_c lower bound + 10 agitata_PPM2_agitata_c upper bound + 10 agitata_rxn01993_agitata_c0_agitata_c lower bound + 10 agitata_rxn01993_agitata_c0_agitata_c upper bound + 10 agitata_MME_agitata_c lower bound + 10 agitata_MME_agitata_c upper bound + 10 agitata_TDPGDH_agitata_c upper bound + 10 agitata_TDPDRE_agitata_c lower bound + 10 agitata_TDPDRE_agitata_c upper bound + 10 agitata_TDPDRR_agitata_c lower bound + 10 agitata_TDPDRR_agitata_c upper bound + 10 agitata_UAMAGS_agitata_c upper bound + 10 agitata_rxn02009_agitata_c0_agitata_c upper bound + 10 agitata_rxn02011_agitata_c0_agitata_c upper bound + 10 agitata_rxn02041_agitata_c0_agitata_c lower bound + 10 agitata_rxn02041_agitata_c0_agitata_c upper bound + 10 agitata_PSP_D_agitata_c upper bound + 10 agitata_ASAPT_agitata_c lower bound + 10 agitata_ASAPT_agitata_c upper bound + 10 agitata_rxn02106_agitata_c0_agitata_c lower bound + 10 agitata_rxn02106_agitata_c0_agitata_c upper bound + 10 agitata_rxn02107_agitata_c0_agitata_c lower bound + 10 agitata_rxn02107_agitata_c0_agitata_c upper bound + 10 agitata_rxn02121_agitata_c0_agitata_c lower bound + 10 agitata_rxn02121_agitata_c0_agitata_c upper bound + 10 agitata_APNPT_agitata_c upper bound + 10 agitata_rxn02138_agitata_c0_agitata_c lower bound + 10 agitata_rxn02138_agitata_c0_agitata_c upper bound + 10 agitata_DNADDP_agitata_c upper bound + 10 agitata_NNATm_agitata_c lower bound + 10 agitata_NNATm_agitata_c upper bound + 10 agitata_rxn02159_agitata_c0_agitata_c lower bound + 10 agitata_rxn02159_agitata_c0_agitata_c upper bound + 10 agitata_HISTP_agitata_c upper bound + 10 agitata_ECOAH1_agitata_c lower bound + 10 agitata_ECOAH1_agitata_c upper bound + 10 agitata_rxn02168_agitata_c0_agitata_c lower bound + 10 agitata_rxn02168_agitata_c0_agitata_c upper bound + 10 agitata_APPAT_agitata_c lower bound + 10 agitata_APPAT_agitata_c upper bound + 10 agitata_DPCOAPP_agitata_c upper bound + 10 agitata_HPHL_agitata_c lower bound + 10 agitata_HPHL_agitata_c upper bound + 10 agitata_rxn02185_agitata_c0_agitata_c lower bound + 10 agitata_rxn02185_agitata_c0_agitata_c upper bound + 10 agitata_rxn02186_agitata_c0_agitata_c upper bound + 10 agitata_rxn02200_agitata_c0_agitata_c upper bound + 10 agitata_rxn02201_agitata_c0_agitata_c upper bound + 10 agitata_ALCD21_D_agitata_c lower bound + 10 agitata_ALCD21_D_agitata_c upper bound + 10 agitata_DHQS_agitata_c upper bound + 10 agitata_DHQTi_agitata_c upper bound + 10 agitata_AMID3_agitata_c upper bound + 10 agitata_rxn02228_agitata_c0_agitata_c lower bound + 10 agitata_rxn02228_agitata_c0_agitata_c upper bound + 10 agitata__13PPDH_agitata_c lower bound + 10 agitata__13PPDH_agitata_c upper bound + 10 agitata_rxn02244_agitata_c0_agitata_c lower bound + 10 agitata_rxn02244_agitata_c0_agitata_c upper bound + 10 agitata_ACSERSULL_agitata_c lower bound + 10 agitata_ACSERSULL_agitata_c upper bound + 10 agitata_rxn02258_agitata_c0_agitata_c lower bound + 10 agitata_rxn02258_agitata_c0_agitata_c upper bound + 10 agitata_rxn02260_agitata_c0_agitata_c upper bound + 10 agitata__3HPCOAHYD_agitata_c lower bound + 10 agitata_UPP3S_agitata_c lower bound + 10 agitata_UPP3S_agitata_c upper bound + 10 agitata_rxn02267_agitata_c0_agitata_c lower bound + 10 agitata_rxn02268_agitata_c0_agitata_c upper bound + 10 agitata_OIVD3_agitata_c upper bound + 10 agitata_GDBTALDH_agitata_c lower bound + 10 agitata_GDBTALDH_agitata_c upper bound + 10 agitata_OARGDC_agitata_c upper bound + 10 agitata_AMID_agitata_c upper bound + 10 agitata_DBTS_agitata_c upper bound + 10 agitata_rxn02285_agitata_c0_agitata_c lower bound + 10 agitata_rxn02286_agitata_c0_agitata_c upper bound + 10 agitata_UPP3MT_agitata_c lower bound + 10 agitata_UPP3MT_agitata_c upper bound + 10 agitata_UPPDC1_agitata_c upper bound + 10 agitata_CHCOAL_agitata_c upper bound + 10 agitata_AOXSr_agitata_c upper bound + 10 agitata_rxn02302_agitata_c0_agitata_c lower bound + 10 agitata_rxn02302_agitata_c0_agitata_c upper bound + 10 agitata_CPPPGO_agitata_c upper bound + 10 agitata_rxn02304_agitata_c0_agitata_c upper bound + 10 agitata_TMPPP_agitata_c upper bound + 10 agitata_AMAOTr_agitata_c lower bound + 10 agitata_AMAOTr_agitata_c upper bound + 10 agitata_AOOA_agitata_c lower bound + 10 agitata_AOOA_agitata_c upper bound + 10 agitata_rxn02331_agitata_c0_agitata_c lower bound + 10 agitata_PPCDC_agitata_c upper bound + 10 agitata_rxn02342_agitata_c0_agitata_c lower bound + 10 agitata_rxn02342_agitata_c0_agitata_c upper bound + 10 agitata_rxn02345_c0 lower bound + 10 agitata_rxn02345_c0 upper bound + 10 agitata_rxn02350_agitata_c0_agitata_c lower bound + 10 agitata_rxn02350_agitata_c0_agitata_c upper bound + 10 agitata__34DHALDD_agitata_c lower bound + 10 agitata__34DHALDD_agitata_c upper bound + 10 agitata_G5DHx_agitata_c lower bound + 10 agitata_G5SADrm_agitata_c upper bound + 10 agitata_rxn02376_agitata_c0_agitata_c lower bound + 10 agitata_rxn02376_agitata_c0_agitata_c upper bound + 10 agitata_rxn02379_agitata_c0_agitata_c lower bound + 10 agitata_rxn02379_agitata_c0_agitata_c upper bound + 10 agitata_rxn02380_agitata_c0_agitata_c lower bound + 10 agitata_rxn02380_agitata_c0_agitata_c upper bound + 10 agitata_NT5C_agitata_c upper bound + 10 agitata_NNDPR_agitata_c lower bound + 10 agitata_rxn02404_agitata_c0_agitata_c upper bound + 10 agitata_rxn02405_agitata_c0_agitata_c upper bound + 10 agitata_rxn02424_agitata_c0_agitata_c upper bound + 10 agitata_rxn02441_agitata_c0_agitata_c lower bound + 10 agitata_rxn02441_agitata_c0_agitata_c upper bound + 10 agitata_GDTP_agitata_c upper bound + 10 agitata_AGGPR_agitata_c lower bound + 10 agitata_AGGPR_agitata_c upper bound + 10 agitata_IGPDH_agitata_c upper bound + 10 agitata_APRAUR_agitata_c lower bound + 10 agitata_APRAUR_agitata_c upper bound + 10 agitata_DHPPDA2_agitata_c upper bound + 10 agitata_PSCIT_agitata_c lower bound + 10 agitata_PSCIT_agitata_c upper bound + 10 agitata_rxn02504_agitata_c0_agitata_c upper bound + 10 agitata_IGPS_agitata_c upper bound + 10 agitata_PRAI_agitata_c lower bound + 10 agitata_PRAI_agitata_c upper bound + 10 agitata_rxn02516_agitata_c0_agitata_c upper bound + 10 agitata_NDPK10_agitata_c lower bound + 10 agitata_NDPK10_agitata_c upper bound + 10 agitata_NTPP10_agitata_c upper bound + 10 agitata_SELNPS_agitata_c lower bound + 10 agitata_SELNPS_agitata_c upper bound + 10 agitata_rxn02570_agitata_c0_agitata_c lower bound + 10 agitata_rxn02570_agitata_c0_agitata_c upper bound + 10 agitata_ACSERL_agitata_c upper bound + 10 agitata_ACOAR3m_agitata_c lower bound + 10 agitata_ACOA80OR_agitata_c lower bound + 10 agitata_ACOA80OR_agitata_c upper bound + 10 agitata_ACACT4m_agitata_c lower bound + 10 agitata_ACACT4m_agitata_c upper bound + 10 agitata_ACOAR5m_agitata_c lower bound + 10 agitata_ACOA120OR_agitata_c lower bound + 10 agitata_ACOA120OR_agitata_c upper bound + 10 agitata_rxn02729_agitata_c0_agitata_c lower bound + 10 agitata_rxn02729_agitata_c0_agitata_c upper bound + 10 agitata_rxn02744_agitata_c0_agitata_c lower bound + 10 agitata_rxn02744_agitata_c0_agitata_c upper bound + 10 agitata_rxn02747_agitata_c0_agitata_c upper bound + 10 agitata_rxn02749_agitata_c0_agitata_c lower bound + 10 agitata_rxn02749_agitata_c0_agitata_c upper bound + 10 agitata_rxn02770_agitata_c0_agitata_c lower bound + 10 agitata_rxn02770_agitata_c0_agitata_c upper bound + 10 agitata_IMDHT_agitata_c lower bound + 10 agitata_IMDHT_agitata_c upper bound + 10 agitata_ACOAR6m_agitata_c lower bound + 10 agitata_ACOA140OR_agitata_c lower bound + 10 agitata_ACOA140OR_agitata_c upper bound + 10 agitata_ACACT7m_agitata_c lower bound + 10 agitata_ACACT7m_agitata_c upper bound + 10 agitata_IMDHT_3c2hmp_agitata_c lower bound + 10 agitata_IMDHT_3c2hmp_agitata_c upper bound + 10 agitata_rxn02812_agitata_c0_agitata_c lower bound + 10 agitata_rxn02812_agitata_c0_agitata_c upper bound + 10 agitata_SUCBZL_agitata_c upper bound + 10 agitata_PRADPh_agitata_c upper bound + 10 agitata_PRACHh_agitata_c lower bound + 10 agitata_PRACHh_agitata_c upper bound + 10 agitata_ALDD20x_1_agitata_c lower bound + 10 agitata_ALDD20x_1_agitata_c upper bound + 10 agitata_ACOAD8m_agitata_c upper bound + 10 agitata_rxn02869_agitata_c0_agitata_c lower bound + 10 agitata_rxn02869_agitata_c0_agitata_c upper bound + 10 agitata_rxn02875_agitata_c0_agitata_c lower bound + 10 agitata_rxn02875_agitata_c0_agitata_c upper bound + 10 agitata_ECH_3hivcoa_agitata_c lower bound + 10 agitata_ECH_3hivcoa_agitata_c upper bound + 10 agitata_MCCC_agitata_c upper bound + 10 agitata_PPRGL_agitata_c upper bound + 10 agitata_NNDMBRT_agitata_c lower bound + 10 agitata_NNDMBRT_agitata_c upper bound + 10 agitata_ECOAH5_agitata_c lower bound + 10 agitata_ECOAH5_agitata_c upper bound + 10 agitata_PSAT_agitata_c lower bound + 10 agitata_PSAT_agitata_c upper bound + 10 agitata_rxn02928_agitata_c0_agitata_c lower bound + 10 agitata_rxn02929_agitata_c0_agitata_c lower bound + 10 agitata_HACD9_agitata_c lower bound + 10 agitata_HACD9_agitata_c upper bound + 10 agitata_ECOAH9ir_agitata_c lower bound + 10 agitata_ECOAH9ir_agitata_c upper bound + 10 agitata_rxn02936_agitata_c0_agitata_c lower bound + 10 agitata_rxn02936_agitata_c0_agitata_c upper bound + 10 agitata_rxn02937_agitata_c0_agitata_c upper bound + 10 agitata_SOTA_agitata_c lower bound + 10 agitata_SOTA_agitata_c upper bound + 10 agitata_rxn02949_agitata_c0_agitata_c lower bound + 10 agitata_rxn02949_agitata_c0_agitata_c upper bound + 10 agitata_rxn02986_agitata_c0_agitata_c lower bound + 10 agitata_rxn02986_agitata_c0_agitata_c upper bound + 10 agitata_QULNS_agitata_c lower bound + 10 agitata_rxn02990_agitata_c0_agitata_c lower bound + 10 agitata_rxn02996_agitata_c0_agitata_c lower bound + 10 agitata_rxn02996_agitata_c0_agitata_c upper bound + 10 agitata_FPGFTh_agitata_c lower bound + 10 agitata_FPGFTh_agitata_c upper bound + 10 agitata_THDPS_agitata_c upper bound + 10 agitata_APCPT_agitata_c upper bound + 10 agitata_MHPGLUT_agitata_c upper bound + 10 agitata__4C2HM6SADH_agitata_c lower bound + 10 agitata__4C2HM6SADH_agitata_c upper bound + 10 agitata_MTRI_agitata_c lower bound + 10 agitata_MTRI_agitata_c upper bound + 10 agitata_MICITDr_agitata_c lower bound + 10 agitata_MICITDr_agitata_c upper bound + 10 agitata_IPMD_agitata_c lower bound + 10 agitata_IPMD_agitata_c upper bound + 10 agitata_rxn03068_agitata_c0_agitata_c lower bound + 10 agitata_rxn03068_agitata_c0_agitata_c upper bound + 10 agitata_rxn03071_agitata_c0_agitata_c lower bound + 10 agitata_rxn03071_agitata_c0_agitata_c upper bound + 10 agitata_DLDLBT_agitata_c lower bound + 10 agitata_DLDLBT_agitata_c upper bound + 10 agitata_rxn03084_agitata_c0_agitata_c upper bound + 10 agitata_SDPTA_agitata_c lower bound + 10 agitata_SDPTA_agitata_c upper bound + 10 agitata_rxn03106_agitata_c0_agitata_c lower bound + 10 agitata_rxn03106_agitata_c0_agitata_c upper bound + 10 agitata_rxn03126_agitata_c0_agitata_c upper bound + 10 agitata_USHD_agitata_c upper bound + 10 agitata_IG3PS_agitata_c lower bound + 10 agitata_IG3PS_agitata_c upper bound + 10 agitata_rxn03136_agitata_c0_agitata_c lower bound + 10 agitata_rxn03136_agitata_c0_agitata_c upper bound + 10 agitata_AICART_agitata_c lower bound + 10 agitata_AICART_agitata_c upper bound + 10 agitata_UHGADA_agitata_c lower bound + 10 agitata_UHGADA_agitata_c upper bound + 10 agitata_rxn03147_agitata_c0_agitata_c upper bound + 10 agitata_LPADSS_agitata_c lower bound + 10 agitata_LPADSS_agitata_c upper bound + 10 agitata_rxn03164_agitata_c0_agitata_c upper bound + 10 agitata_rxn03167_agitata_c0_agitata_c upper bound + 10 agitata_r0708_agitata_c lower bound + 10 agitata_PRICIh_agitata_c lower bound + 10 agitata_PRICIh_agitata_c upper bound + 10 agitata_TDSK_agitata_c upper bound + 10 agitata_MOAT_agitata_c upper bound + 10 agitata_rxn03194_agitata_c0_agitata_c lower bound + 10 agitata_rxn03194_agitata_c0_agitata_c upper bound + 10 agitata__3DH5HPBMTm_agitata_c lower bound + 10 agitata__3DH5HPBMTm_agitata_c upper bound + 10 agitata_HACD7_agitata_c lower bound + 10 agitata_HACD7_agitata_c upper bound + 10 agitata_ECOAH7_agitata_c lower bound + 10 agitata_ECOAH7_agitata_c upper bound + 10 agitata_ECOAH6_agitata_c lower bound + 10 agitata_ECOAH6_agitata_c upper bound + 10 agitata_HACD5_agitata_c lower bound + 10 agitata_HACD5_agitata_c upper bound + 10 agitata_ACACT5r_1_agitata_c lower bound + 10 agitata_ACACT5r_1_agitata_c upper bound + 10 agitata_HACD4_agitata_c lower bound + 10 agitata_HACD4_agitata_c upper bound + 10 agitata_ECOAH4_agitata_c lower bound + 10 agitata_ECOAH4_agitata_c upper bound + 10 agitata_HACD3_agitata_c lower bound + 10 agitata_HACD3_agitata_c upper bound + 10 agitata_ECOAH3_agitata_c lower bound + 10 agitata_ECOAH3_agitata_c upper bound + 10 agitata_rxn03248_agitata_c0_agitata_c lower bound + 10 agitata_rxn03248_agitata_c0_agitata_c upper bound + 10 agitata_HACD2_agitata_c lower bound + 10 agitata_HACD2_agitata_c upper bound + 10 agitata_ECOAH2_agitata_c lower bound + 10 agitata_ECOAH2_agitata_c upper bound + 10 agitata_rxn03251_agitata_c0_agitata_c lower bound + 10 agitata_rxn03251_agitata_c0_agitata_c upper bound + 10 agitata_ACOAD4_1_agitata_c lower bound + 10 agitata_ACOAD4f_agitata_c lower bound + 10 agitata_ACOAD4f_agitata_c upper bound + 10 agitata_rxn03254_agitata_c0_agitata_c lower bound + 10 agitata_rxn03254_agitata_c0_agitata_c upper bound + 10 agitata_rxn03263_agitata_c0_agitata_c lower bound + 10 agitata_rxn03263_agitata_c0_agitata_c upper bound + 10 agitata_rxn03269_agitata_c0_agitata_c lower bound + 10 agitata_rxn03269_agitata_c0_agitata_c upper bound + 10 agitata_rxn03282_agitata_c0_agitata_c lower bound + 10 agitata_rxn03282_agitata_c0_agitata_c upper bound + 10 agitata_rxn03287_agitata_c0_agitata_c lower bound + 10 agitata_rxn03287_agitata_c0_agitata_c upper bound + 10 agitata_rxn03289_agitata_c0_agitata_c lower bound + 10 agitata_rxn03289_agitata_c0_agitata_c upper bound + 10 agitata_HICITDm_agitata_c lower bound + 10 agitata_HICITDm_agitata_c upper bound + 10 agitata__34DHOXPEGOX_agitata_c lower bound + 10 agitata__34DHOXPEGOX_agitata_c upper bound + 10 agitata_rxn03335_agitata_c0_agitata_c lower bound + 10 agitata_rxn03335_agitata_c0_agitata_c upper bound + 10 agitata_rxn03340_agitata_c0_agitata_c lower bound + 10 agitata_rxn03340_agitata_c0_agitata_c upper bound + 10 agitata_rxn03343_agitata_c0_agitata_c lower bound + 10 agitata_rxn03343_agitata_c0_agitata_c upper bound + 10 agitata_rxn03354_agitata_c0_agitata_c lower bound + 10 agitata_rxn03354_agitata_c0_agitata_c upper bound + 10 agitata_rxn03356_agitata_c0_agitata_c lower bound + 10 agitata_rxn03356_agitata_c0_agitata_c upper bound + 10 agitata_SELCYSTGL_agitata_c lower bound + 10 agitata_SELCYSTGL_agitata_c upper bound + 10 agitata_SELCYSTL_agitata_c upper bound + 10 agitata_rxn03382_agitata_c0_agitata_c lower bound + 10 agitata_rxn03382_agitata_c0_agitata_c upper bound + 10 agitata_rxn03383_agitata_c0_agitata_c lower bound + 10 agitata_rxn03383_agitata_c0_agitata_c upper bound + 10 agitata_OHPHM_agitata_c lower bound + 10 agitata_OHPHM_agitata_c upper bound + 10 agitata_rxn03400_agitata_c0_agitata_c lower bound + 10 agitata_rxn03400_agitata_c0_agitata_c upper bound + 10 agitata_rxn03408_agitata_c0_agitata_c lower bound + 10 agitata_rxn03408_agitata_c0_agitata_c upper bound + 10 agitata_rxn03419_agitata_c0_agitata_c lower bound + 10 agitata_rxn03419_agitata_c0_agitata_c upper bound + 10 agitata_r0777_agitata_c lower bound + 10 agitata_r0777_agitata_c upper bound + 10 agitata_rxn03424_agitata_c0_agitata_c lower bound + 10 agitata_rxn03424_agitata_c0_agitata_c upper bound + 10 agitata_rxn03435_agitata_c0_agitata_c lower bound + 10 agitata_rxn03435_agitata_c0_agitata_c upper bound + 10 agitata_rxn03436_agitata_c0_agitata_c lower bound + 10 agitata_rxn03436_agitata_c0_agitata_c upper bound + 10 agitata_rxn03437_agitata_c0_agitata_c upper bound + 10 agitata_MOAT2_agitata_c upper bound + 10 agitata_OHPBAT_agitata_c lower bound + 10 agitata_OHPBAT_agitata_c upper bound + 10 agitata__4HTHRS_agitata_c lower bound + 10 agitata__4HTHRS_agitata_c upper bound + 10 agitata_rxn03455_agitata_c0_agitata_c lower bound + 10 agitata_rxn03455_agitata_c0_agitata_c upper bound + 10 agitata_AGMHE_agitata_c lower bound + 10 agitata_AGMHE_agitata_c upper bound + 10 agitata_rxn03535_agitata_c0_agitata_c lower bound + 10 agitata_rxn03535_agitata_c0_agitata_c upper bound + 10 agitata_ACBIPGT_agitata_c lower bound + 10 agitata_ACBIPGT_agitata_c upper bound + 10 agitata_rxn03540_agitata_c0_agitata_c upper bound + 10 agitata_rxn03546_agitata_c0_agitata_c lower bound + 10 agitata_rxn03546_agitata_c0_agitata_c upper bound + 10 agitata_rxn03550_agitata_c0_agitata_c lower bound + 10 agitata_rxn03550_agitata_c0_agitata_c upper bound + 10 agitata_rxn03551_agitata_c0_agitata_c upper bound + 10 agitata_rxn03583_agitata_c0_agitata_c lower bound + 10 agitata_rxn03583_agitata_c0_agitata_c upper bound + 10 agitata_rxn03584_agitata_c0_agitata_c lower bound + 10 agitata_rxn03584_agitata_c0_agitata_c upper bound + 10 agitata_rxn03598_agitata_c0_agitata_c lower bound + 10 agitata_rxn03598_agitata_c0_agitata_c upper bound + 10 agitata_rxn03601_agitata_c0_agitata_c lower bound + 10 agitata_rxn03601_agitata_c0_agitata_c upper bound + 10 agitata_rxn03638_agitata_c0_agitata_c upper bound + 10 agitata_rxn03654_agitata_c0_agitata_c lower bound + 10 agitata_rxn03654_agitata_c0_agitata_c upper bound + 10 agitata_rxn03674_agitata_c0_agitata_c upper bound + 10 agitata_rxn03796_agitata_c0_agitata_c lower bound + 10 agitata_rxn03796_agitata_c0_agitata_c upper bound + 10 agitata_rxn03798_agitata_c0_agitata_c lower bound + 10 agitata_rxn03798_agitata_c0_agitata_c upper bound + 10 agitata_ADCL_agitata_c upper bound + 10 agitata_rxn03860_agitata_c0_agitata_c lower bound + 10 agitata_rxn03860_agitata_c0_agitata_c upper bound + 10 agitata_rxn03861_agitata_c0_agitata_c lower bound + 10 agitata_rxn03869_agitata_c0_agitata_c upper bound + 10 agitata_rxn03874_agitata_c0_agitata_c lower bound + 10 agitata_rxn03874_agitata_c0_agitata_c upper bound + 10 agitata_rxn03895_agitata_c0_agitata_c lower bound + 10 agitata_rxn03895_agitata_c0_agitata_c upper bound + 10 agitata_rxn03901_agitata_c0_agitata_c upper bound + 10 agitata_rxn03903_agitata_c0_agitata_c lower bound + 10 agitata_rxn03903_agitata_c0_agitata_c upper bound + 10 agitata_rxn03904_agitata_c0_agitata_c lower bound + 10 agitata_rxn03904_agitata_c0_agitata_c upper bound + 10 agitata_CMS_agitata_c lower bound + 10 agitata_CMS_agitata_c upper bound + 10 agitata_CDPMEK_agitata_c upper bound + 10 agitata_DXPS_agitata_c upper bound + 10 agitata_MCS_agitata_c upper bound + 10 agitata_GMHEPAT_agitata_c lower bound + 10 agitata_GMHEPAT_agitata_c upper bound + 10 agitata_rxn03917_agitata_c0_agitata_c lower bound + 10 agitata_rxn03917_agitata_c0_agitata_c upper bound + 10 agitata_rxn03918_agitata_c0_agitata_c upper bound + 10 agitata_rxn03919_agitata_c0_agitata_c upper bound + 10 agitata_rxn03923_agitata_c0_agitata_c upper bound + 10 agitata_UAGPT2_agitata_c lower bound + 10 agitata_UAGPT2_agitata_c upper bound + 10 agitata_rxn03934_agitata_c0_agitata_c lower bound + 10 agitata_rxn03934_agitata_c0_agitata_c upper bound + 10 agitata_rxn03935_agitata_c0_agitata_c lower bound + 10 agitata_rxn03935_agitata_c0_agitata_c upper bound + 10 agitata_rxn03951_agitata_c0_agitata_c lower bound + 10 agitata_rxn03951_agitata_c0_agitata_c upper bound + 10 agitata_rxn03955_agitata_c0_agitata_c lower bound + 10 agitata_rxn03955_agitata_c0_agitata_c upper bound + 10 agitata_DXPRIi_agitata_c lower bound + 10 agitata_DXPRIi_agitata_c upper bound + 10 agitata_FMNRx_agitata_c lower bound + 10 agitata_FLDO_agitata_c lower bound + 10 agitata_GTHAMPOR_agitata_c lower bound + 10 agitata_rxn04005_agitata_c0_agitata_c lower bound + 10 agitata_rxn04005_agitata_c0_agitata_c upper bound + 10 agitata_rxn04113_agitata_c0_agitata_c upper bound + 10 agitata_rxn04234_agitata_c0_agitata_c lower bound + 10 agitata_rxn04234_agitata_c0_agitata_c upper bound + 10 agitata_rxn04274_agitata_c0_agitata_c lower bound + 10 agitata_rxn04274_agitata_c0_agitata_c upper bound + 10 agitata_rxn04275_agitata_c0_agitata_c lower bound + 10 agitata_rxn04275_agitata_c0_agitata_c upper bound + 10 agitata_rxn04308_agitata_c0_agitata_c upper bound + 10 agitata_ADCPS2_agitata_c upper bound + 10 agitata_THRPD_agitata_c upper bound + 10 agitata_rxn04443_agitata_c0_agitata_c lower bound + 10 agitata_rxn04443_agitata_c0_agitata_c upper bound + 10 agitata_R15BPK_agitata_c lower bound + 10 agitata_R15BPK_agitata_c upper bound + 10 agitata_rxn04653_agitata_c0_agitata_c upper bound + 10 agitata_rxn04676_agitata_c0_agitata_c lower bound + 10 agitata_rxn04676_agitata_c0_agitata_c upper bound + 10 agitata_rxn04677_agitata_c0_agitata_c upper bound + 10 agitata_rxn04678_agitata_c0_agitata_c lower bound + 10 agitata_rxn04678_agitata_c0_agitata_c upper bound + 10 agitata_CPPPGO2_agitata_c upper bound + 10 agitata_rxn04726_agitata_c0_agitata_c lower bound + 10 agitata_rxn04726_agitata_c0_agitata_c upper bound + 10 agitata_rxn04736_agitata_c0_agitata_c lower bound + 10 agitata_rxn04736_agitata_c0_agitata_c upper bound + 10 agitata_HADPCOADH3_agitata_c lower bound + 10 agitata_rxn04751_agitata_c0_agitata_c lower bound + 10 agitata_rxn04751_agitata_c0_agitata_c upper bound + 10 agitata_rxn04789_agitata_c0_agitata_c lower bound + 10 agitata_rxn04789_agitata_c0_agitata_c upper bound + 10 agitata_rxn04793_agitata_c0_agitata_c upper bound + 10 agitata_rxn04951_agitata_c0_agitata_c lower bound + 10 agitata_rxn04951_agitata_c0_agitata_c upper bound + 10 agitata_rxn05003_agitata_c0_agitata_c lower bound + 10 agitata_rxn05003_agitata_c0_agitata_c upper bound + 10 agitata_rxn05005_agitata_c0_agitata_c lower bound + 10 agitata_rxn05005_agitata_c0_agitata_c upper bound + 10 agitata_rxn05006_agitata_c0_agitata_c lower bound + 10 agitata_rxn05006_agitata_c0_agitata_c upper bound + 10 agitata_rxn05028_agitata_c0_agitata_c upper bound + 10 agitata_rxn05029_agitata_c0_agitata_c lower bound + 10 agitata_rxn05029_agitata_c0_agitata_c upper bound + 10 agitata_DB4PS_agitata_c upper bound + 10 agitata_ADCPS1_agitata_c upper bound + 10 agitata_rxn05059_agitata_c0_agitata_c upper bound + 10 agitata_ARAT_agitata_c lower bound + 10 agitata_ARAT_agitata_c upper bound + 10 agitata_rxn05114_agitata_c0_agitata_c upper bound + 10 agitata_RE0691C_agitata_c lower bound + 10 agitata_RE0691C_agitata_c upper bound + 10 agitata_PIabc upper bound + 10 agitata_GLCabc upper bound + 10 agitata_rxn05148_c0 upper bound + 10 agitata_rxn05149_c0 upper bound + 10 agitata_ZNabc upper bound + 10 agitata_SULabc upper bound + 10 agitata_LEUabc upper bound + 10 agitata_GALabc upper bound + 10 agitata_PTRCabc upper bound + 10 agitata_rxn05166_c0 upper bound + 10 agitata_rxn05167_c0 upper bound + 10 agitata_VALabc upper bound + 10 agitata_rxn05169_c0 upper bound + 10 agitata_MALTabc upper bound + 10 agitata_NO3abcpp upper bound + 10 agitata_rxn05173_c0 upper bound + 10 agitata_rxn05174_c0 upper bound + 10 agitata_SPMDabc upper bound + 10 agitata_TSULabc upper bound + 10 agitata_ILEabc upper bound + 10 agitata_FE3abc upper bound + 10 agitata_rxn05207_c0 lower bound + 10 agitata_rxn05207_c0 upper bound + 10 agitata_rxn05210_c0 lower bound + 10 agitata_rxn05210_c0 upper bound + 10 agitata_rxn05216_c0 lower bound + 10 agitata_rxn05216_c0 upper bound + 10 agitata_rxn05217_c0 lower bound + 10 agitata_rxn05217_c0 upper bound + 10 agitata_METabc upper bound + 10 agitata_rxn05229_agitata_c0_agitata_c upper bound + 10 agitata_RNDR1_agitata_c upper bound + 10 agitata_RNDR2_agitata_c upper bound + 10 agitata_CYSabc upper bound + 10 agitata_rxn05251_agitata_c0_agitata_c upper bound + 10 agitata_rxn05252_agitata_c0_agitata_c upper bound + 10 agitata_APSR_agitata_c upper bound + 10 agitata_TDSRh_agitata_c upper bound + 10 agitata_rxn05293_agitata_c0_agitata_c upper bound + 10 agitata_rxn05297_c0 lower bound + 10 agitata_rxn05297_c0 upper bound + 10 agitata_rxn05298_c0 lower bound + 10 agitata_rxn05298_c0 upper bound + 10 agitata_rxn05299_c0 lower bound + 10 agitata_rxn05299_c0 upper bound + 10 agitata_rxn05303_c0 lower bound + 10 agitata_rxn05303_c0 upper bound + 10 agitata_rxn05305_c0 upper bound + 10 agitata_PIt2m lower bound + 10 agitata_PIt2m upper bound + 10 agitata_rxn05322_agitata_c0_agitata_c lower bound + 10 agitata_rxn05323_agitata_c0_agitata_c lower bound + 10 agitata_rxn05324_agitata_c0_agitata_c lower bound + 10 agitata_rxn05325_agitata_c0_agitata_c lower bound + 10 agitata_rxn05326_agitata_c0_agitata_c lower bound + 10 agitata_rxn05327_agitata_c0_agitata_c lower bound + 10 agitata__3HAD40_1_agitata_c upper bound + 10 agitata__3HAD60_agitata_c lower bound + 10 agitata__3HAD60_agitata_c upper bound + 10 agitata__3HAD160_agitata_c lower bound + 10 agitata__3HAD160_agitata_c upper bound + 10 agitata__3HAD100_agitata_c lower bound + 10 agitata__3HAD100_agitata_c upper bound + 10 agitata__3HAD80_agitata_c upper bound + 10 agitata__3HAD140_agitata_c lower bound + 10 agitata__3HAD140_agitata_c upper bound + 10 agitata__3OAR160_agitata_c lower bound + 10 agitata__3OAR160_agitata_c upper bound + 10 agitata__3OAR60_agitata_c lower bound + 10 agitata__3OAR60_agitata_c upper bound + 10 agitata__3OAR100_agitata_c lower bound + 10 agitata__3OAR40_1_agitata_c lower bound + 10 agitata__3OAR40_1_agitata_c upper bound + 10 agitata__3OAR120_agitata_c lower bound + 10 agitata__3OAR120_agitata_c upper bound + 10 agitata__3OAR80_agitata_c lower bound + 10 agitata__3OAR80_agitata_c upper bound + 10 agitata__3OAR140_agitata_c lower bound + 10 agitata__3OAR140_agitata_c upper bound + 10 agitata_rxn05343_agitata_c0_agitata_c upper bound + 10 agitata_rxn05344_agitata_c0_agitata_c upper bound + 10 agitata_rxn05345_agitata_c0_agitata_c upper bound + 10 agitata_rxn05346_agitata_c0_agitata_c upper bound + 10 agitata_KAS14_agitata_c upper bound + 10 agitata_rxn05348_agitata_c0_agitata_c upper bound + 10 agitata_ACOATA_agitata_c lower bound + 10 agitata_ACOATA_agitata_c upper bound + 10 agitata_rxn05350_agitata_c0_agitata_c upper bound + 10 agitata_rxn05352_agitata_c0_agitata_c lower bound + 10 agitata_rxn05353_agitata_c0_agitata_c lower bound + 10 agitata_rxn05355_agitata_c0_agitata_c lower bound + 10 agitata_rxn05356_agitata_c0_agitata_c lower bound + 10 agitata_rxn05357_agitata_c0_agitata_c lower bound + 10 agitata_MCOATA_agitata_c upper bound + 10 agitata_NH4t lower bound + 10 agitata_NH4t upper bound + 10 agitata_rxn05469_c0 lower bound + 10 agitata_rxn05469_c0 upper bound + 10 agitata_ACt2ipp lower bound + 10 agitata_ACt2ipp upper bound + 10 agitata_rxn05500_c0 lower bound + 10 agitata_rxn05500_c0 upper bound + 10 agitata_ASO3tex lower bound + 10 agitata_ASO3tex upper bound + 10 agitata_CA2abc1 upper bound + 10 agitata_rxn05516_c0 upper bound + 10 agitata_rxn05526_c0 upper bound + 10 agitata_CU2abcpp upper bound + 10 agitata_rxn05555_c0 upper bound + 10 agitata_rxn05560_c0 upper bound + 10 agitata_rxn05561_c0 lower bound + 10 agitata_rxn05561_c0 upper bound + 10 agitata_Kt2pp lower bound + 10 agitata_Kt2pp upper bound + 10 agitata_rxn05605_c0 lower bound + 10 agitata_rxn05605_c0 upper bound + 10 agitata_MOBDabc upper bound + 10 agitata_NA1ATPaseh upper bound + 10 agitata_NO2t3 lower bound + 10 agitata_NO2t3 upper bound + 10 agitata_rxn05627_c0 lower bound + 10 agitata_rxn05627_c0 upper bound + 10 agitata_rxn05628_c0 lower bound + 10 agitata_rxn05628_c0 upper bound + 10 agitata_rxn05634_c0 lower bound + 10 agitata_rxn05634_c0 upper bound + 10 agitata_rxn05635_c0 upper bound + 10 agitata_rxn05641_c0 upper bound + 10 agitata_RMNt lower bound + 10 agitata_RMNt upper bound + 10 agitata_rxn05651_c0 lower bound + 10 agitata_rxn05651_c0 upper bound + 10 agitata_rxn05654_c0 lower bound + 10 agitata_rxn05654_c0 upper bound + 10 agitata_XTSNt2 lower bound + 10 agitata_XTSNt2 upper bound + 10 agitata_rxn05691_c0 lower bound + 10 agitata_rxn05691_c0 upper bound + 10 agitata_AHSERL4_agitata_c upper bound + 10 agitata_rxn05736_agitata_c0_agitata_c upper bound + 10 agitata_rxn05760_agitata_c0_agitata_c lower bound + 10 agitata_KATp_agitata_c lower bound + 10 agitata_KATp_agitata_c upper bound + 10 agitata_rxn05833_agitata_c0_agitata_c upper bound + 10 agitata_rxn05902_agitata_c0_agitata_c lower bound + 10 agitata_rxn05910_agitata_c0_agitata_c lower bound + 10 agitata_rxn05937_agitata_c0_agitata_c upper bound + 10 agitata_rxn05938_agitata_c0_agitata_c lower bound + 10 agitata_rxn05938_agitata_c0_agitata_c upper bound + 10 agitata_rxn05955_agitata_c0_agitata_c lower bound + 10 agitata_rxn05955_agitata_c0_agitata_c upper bound + 10 agitata_SHSL2_agitata_c lower bound + 10 agitata_SHSL2_agitata_c upper bound + 10 agitata_rxn05965_agitata_c0_agitata_c lower bound + 10